SRR9274872.asm1 (Gibbons-Lab/2021_microbiome_course_data): Fatty Acid Degradation
Organism: an organism or community that the file does not name
6 reactions and 7 genes.
The model file names no subsystems; reactions are grouped by the subsystem or pathway that their identifiers have in BiGG, VMH, KEGG or MetaCyc, so a group may be only a fragment of its pathway.

1. Acyl-CoA dehydrogenase (butanoyl-CoA) (ACOAD1), EC 1.3.1.44, 1.3.1.9, 1.3.99.2
   Crotonoyl-CoA + H+ + NADH → Butanoyl-CoA + NAD+  (cytosol)
   Genes: k141_147_23

2. Acyl-CoA dehydrogenase (hexanoyl-CoA) (ACOAD2), EC 1.3.1.44
   H+ + Trans-Hex-2-enoyl-CoA + NADH ⇌ Hexanoyl-CoA (n-C6:0CoA) + NAD+  (cytosol)
   Genes: k141_147_23

3. Acyl-CoA dehydrogenase (octanoyl-CoA) (ACOAD3), EC 1.3.99.3
   NAD+ + Octanoyl-CoA (n-C8:0CoA) ⇌ H+ + NADH + Trans-Oct-2-enoyl-CoA  (cytosol)
   Genes: k141_147_23

4. Fatty acid  CoA ligase  tetradecanoate (FACOAL140)
   ATP + CoA + Tetradecanoate (n-C14:0) → AMP + Diphosphate + Tetradecanoyl-CoA (n-C14:0CoA)  (cytosol)
   Genes: k141_108_80 or k141_115_16 or k141_137_19 or k141_3_6 or k141_67_4

5. Acyl-CoA dehydrogenase (tetradecanoyl-CoA) (ACOAD6), EC 1.3.99.3
   NAD+ + Tetradecanoyl-CoA (n-C14:0CoA) ⇌ H+ + NADH + Trans-Tetradec-2-enoyl-CoA  (cytosol)
   Genes: k141_147_23

6. HBCH
   (S)-3-Hydroxybutanoyl-CoA + 4 H+ → Crotonyl-CoA + H2O  (cytosol)
   Genes: k141_138_14

Genes: k141_147_23, k141_108_80, k141_115_16, k141_137_19, k141_3_6, k141_67_4, k141_138_14